Carbohydrates and related molecules in an organism or community that the file does not name
Subsystem of 793 (emmaatlls/git_repository_emma), a genome-scale metabolic model of an organism or community that the file does not name. It holds 6 reactions and 4 genes.
The model file names no subsystems; reactions are grouped by the subsystem or pathway that their identifiers have in BiGG, VMH, KEGG or MetaCyc, so a group may be only a fragment of its pathway.

reaction | equation | compartment | EC | gene rule | PMID
Aldehyde dehydrogenase  propanal  NAD | H2O + NAD+ + Propanal → 2 H+ + NADH + Propionate (n-C3:0) | cytosol | - | COIDJP_02099 | -
Aldehyde dehydrogenase  aminoacetaldehyde  NAD | Aminoacetaldehyde C2H5NO + H2O + NAD+ → Glycine + 2 H+ + NADH | cytosol | - | COIDJP_02099 | -
Aldehyde dehydrogenase  pentanal  NAD | H2O + NAD+ + Pentanal → 2 H+ + NADH + Pentanoate | cytosol | 1.2.1.19, 1.2.1.24, 1.2.1.3 | COIDJP_02099 | -
Aldehyde dehydrogenase  hexanal  NAD | H2O + Hexanal + NAD+ → 2 H+ + Hexanoate (n-C6:0) + NADH | cytosol | 1.2.1.3, 1.2.1.36, 1.2.1.48, 1.2.1.5 | COIDJP_02099 | -
Inositol catabolic reactions  lumped | 2-Inosose + ATP → ADP + Dihydroxyacetone phosphate + 2 H+ + Malonate semialdehyde | cytosol | - | COIDJP_01397 and COIDJP_01398 | -
Tartrate decarboxylase | H+ + L-tartrate → CO2 + (R)-Glycerate | cytosol | 4.1.1.73 | COIDJP_02185 | -

Genes: COIDJP_02099, COIDJP_01397, COIDJP_01398, COIDJP_02185